AGORA2 Acinetobacter baumannii AB TG19617: Arginine and proline metabolism
Organism: Acinetobacter baumannii AB TG19617
26 reactions and 32 genes.

1. trans-4-Hydroxy-L-proline 2-epimerase, EC 5.1.1.8
   trans-4-hydroxy-L-proline <=> cis-4-Hydroxy-D-proline  (cytosol)
   Genes: B770_RS0106680

2. cis-4-Hydroxy-D-proline:oxygen oxidoreductase (deaminating), EC 1.4.3.3
   cis-4-Hydroxy-D-proline + O2 => 1-Pyrroline-4-hydroxy-2-carboxylate + Hydrogen peroxide + H+  (cytosol)
   Genes: B770_RS0106675

3. 1-Pyrroline-4-hydroxy-2-carboxylate aminohydrolase (decyclizing), EC 3.5.4.22
   1-Pyrroline-4-hydroxy-2-carboxylate + H2O + H+ <=> 2,5-Dioxopentanoate + Ammonium  (cytosol)
   Genes: B770_RS0106695

4. 5-deoxyadenosine nuclosidase
   5-Deoxyadenosine + H2O => 5-deoxyribose + Adenine  (cytosol)

5. acetylglutamate kinase, EC 2.7.2.8
   N-acetyl-L-glutamate(2-) + ATP => N-acetyl-L-gamma-glutamyl phosphate(3-) + ADP  (cytosol)
   Genes: 1221273.3.2721_19_1.peg

6. acetylornithine transaminase, EC 2.6.1.11
   N(2)-acetyl-L-ornithine + 2-Oxoglutarate <=> 2-acetamido-5-oxopentanoate + L-glutamate  (cytosol)
   Genes: 1221273.3.445_7.peg

7. glutamate 5-kinase, EC 2.7.2.11
   ATP + L-glutamate => ADP + L-Glutamate 5-phosphate  (cytosol)
   Genes: 1221273.3.3142.peg

8. Glutamate-5-semialdehyde dehydrogenase, reversible, EC 1.2.1.41
   L-Glutamate 5-phosphate + H+ + NADPH <=> L-Glutamate 5-semialdehyde + NADP+ + phosphate  (cytosol)
   Genes: 1221273.3.2139.peg

9. Adenosylmethionine Decarboxylase, EC 4.1.1.50
   S-Adenosyl-L-methionine + H+ => S-Adenosylmethioninamine + CO2  (cytosol)

10. allophanate hydrolase, EC 3.5.1.54
   Allophanate + H2O + 3 H+ => 2 CO2 + 2 Ammonium  (cytosol)
   Genes: B770_RS0106875 or (B770_RS0106965 and B770_RS0106965)

11. Arginine deiminase, EC 3.5.3.6
   L-arginine + H2O => L-citrulline + Ammonium  (cytosol)

12. Arginine succinyltransferase, EC 2.3.1.109
   L-arginine + Succinyl-CoA => CoA + H+ + N2-Succinyl-L-arginine  (cytosol)
   Genes: B770_RS0109135

13. Succinylarginine dihydrolase, EC 2.6.1.69
   2 H2O + 2 H+ + N2-Succinyl-L-arginine => CO2 + 2 Ammonium + N2-Succinyl-L-ornithine  (cytosol)
   Genes: B770_RS0109145

14. Succinylornithine transaminase, EC 2.6.1.81
   2-Oxoglutarate + N2-Succinyl-L-ornithine => L-glutamate + N2-Succinyl-L-glutamate 5-semialdehyde  (cytosol)
   Genes: B770_RS0114240 or B770_RS0109130

15. Succinylglutamic semialdehyde dehydrogenase, EC 1.2.1.71
   H2O + NAD+ + N2-Succinyl-L-glutamate 5-semialdehyde => 2 H+ + NADH + N2-Succinyl-L-glutamate  (cytosol)
   Genes: B770_RS0109140

16. Succinylglutamate desuccinylase, EC 3.5.1.96
   H2O + N2-Succinyl-L-glutamate => L-glutamate + Succinate  (cytosol)
   Genes: B770_RS0109150

17. Carbamate kinase, EC 2.7.2.2
   ATP + CO2 + Ammonium <=> ADP + Carbamoyl phosphate + 2 H+  (cytosol)

18. L-Erythro-4-Hydroxyglutamate:2-Oxoglutarate Aminotransferase, EC 2.6.1.1
   2-Oxoglutarate + erythro-4-hydroxy-L-glutamate(1-) => 4-hydroxy-2-oxoglutarate(2-) + L-glutamate  (cytosol)
   Genes: B770_RS0116075 or B770_RS0105265 or B770_RS0100065 or B770_RS0106010 or B770_RS0107600

19. 2-dehydro-3-deoxy-phosphogluconate aldolase, EC 4.1.2.14
   4-hydroxy-2-oxoglutarate(2-) <=> glyoxylate + Pyruvate  (cytosol)
   Genes: B770_RS0110905 and B770_RS0110905

20. methylthioadenosine nucleosidase, EC 3.2.2.16
   5-Methylthioadenosine + H2O => 5-Methylthio-D-ribose + Adenine  (cytosol)
   Genes: B770_RS0113075 and B770_RS0113075

21. ornithine transaminase, EC 2.6.1.13
   2-Oxoglutarate + Ornithine => L-Glutamate 5-semialdehyde + L-glutamate  (cytosol)

22. L-ProlineNADP+ 5-oxidoreductase, EC 1.5.1.2
   NADP+ + L-proline <=> 1-Pyrroline-5-carboxylate + 2 H+ + NADPH  (cytosol)
   Genes: B770_RS0107235 or B770_RS0111610

23. L-ProlineNAD+ 5-Oxidoreductase, EC 1.5.1.2, 1.5.99.8
   NAD+ + L-proline => 1-Pyrroline-5-carboxylate + 2 H+ + NADH  (cytosol)
   Genes: B770_RS0107235 or B770_RS0111610

24. Proline Dehydrogenase, EC 1.5.-.-, 1.5.99.8
   FAD + L-proline => 1-Pyrroline-5-carboxylate + FADH2 + H+  (cytosol)
   Genes: B770_RS0100420

25. Proline dehydrogenase (trans-4-Hydroxy-L-proline), EC 1.5.99.8
   trans-4-hydroxy-L-proline + FAD <=> L-1-Pyrroline-3-hydroxy-5-carboxylate + FADH2 + H+  (cytosol)
   Genes: B770_RS0100420

26. urease, EC 3.5.1.5
   H2O + 2 H+ + Urea => CO2 + 2 Ammonium  (cytosol)
   Genes: (B770_RS0118005 and B770_RS0117995 and B770_RS0118000) or (B770_RS0117985 and B770_RS0118010 and B770_RS0117980 and B770_RS0117990)

Genes: B770_RS0106695, B770_RS0106680, B770_RS0106675, 1221273.3.2721_19_1.peg, 1221273.3.445_7.peg, B770_RS0106875, B770_RS0106965, B770_RS0109135, B770_RS0110905, B770_RS0116075, B770_RS0105265, B770_RS0100065, B770_RS0106010, B770_RS0107600, 1221273.3.2139.peg, 1221273.3.3142.peg, B770_RS0113075, B770_RS0107235, B770_RS0111610, B770_RS0100420, B770_RS0109145, B770_RS0109150, B770_RS0109140, B770_RS0114240, B770_RS0109130, B770_RS0118005, B770_RS0117995, B770_RS0118000, B770_RS0117985, B770_RS0118010, B770_RS0117980, B770_RS0117990